Propanoate metabolism in Apilactobacillus kunkeei
Subsystem of Lactobacillus kunkeei strain LAni (Tjmoutinho/Lactobacillus), a genome-scale metabolic model of Apilactobacillus kunkeei. It holds 6 reactions and 6 genes.
The model file names no subsystems; reactions are grouped by the subsystem or pathway that their identifiers have in BiGG, VMH, KEGG or MetaCyc, so a group may be only a fragment of its pathway.

1. (S)-2-Methyl-3-oxopropanoyl-CoA:pyruvate carboxyltransferase (rxn00678_c), EC 2.1.3.1
   Pyruvate + D-methylmalonyl-CoA <-> Oxaloacetate + Propionyl-CoA  (cytosol)
   Genes: 148814_._11_._peg_._188

2. Malonyl-CoA:pyruvate carboxytransferase (rxn00258_c), EC 2.1.3.1
   Pyruvate + Malonyl-CoA <-> Acetyl-CoA + Oxaloacetate  (cytosol)
   Genes: 148814_._11_._peg_._188

3. propanoyl-CoA:phosphate propanoyltransferase (rxn00670_c), EC 2.3.1.-, 2.3.1.222, 2.3.1.8
   Phosphate + Propionyl-CoA <-> CoA + Propionyl phosphate  (cytosol)
   Genes: 148814_._11_._peg_._382

4. ATP:propanoate phosphotransferase (rxn00985_c), EC 2.7.2.1, 2.7.2.15
   ATP + Propionate <-> ADP + Propionyl phosphate  (cytosol)
   Genes: 148814_._11_._peg_._527

5. 3-oxopropanoate:NADP+ oxidoreductase (CoA-malonylating) (rxn00532_c), EC 1.2.1.-, 1.2.1.18, 1.2.1.75
   NADP + CoA + 3-Oxopropanoate <-> NADPH + H+ + Malonyl-CoA  (cytosol)
   Genes: 148814_._11_._peg_._1045

6. 2-Hydroxybutyrate:NAD+ oxidoreductase (rxn00741_c), EC 1.1.1.27
   NAD + 2-Hydroxybutyrate <-> NADH + H+ + 2-Oxobutyrate  (cytosol)
   Genes: 148814_._11_._peg_._288 or 148814_._11_._peg_._554